EMBL GEMs Enterococcus faecalis V583: Exchange and demand reactions
Organism: Enterococcus faecalis V583
153 reactions.

Boundary reactions, extracellular space, both ways: (R)-Propane-1,2-diol; D-Glucose; H2O; 2',3'-Cyclic AMP; 2',3'-Cyclic CMP; 2',3'-Cyclic GMP; 2',3'-Cyclic UMP; 2-Dehydro-D-gluconate; H+; 2 Hydroxymethyl phenol; 2-Phosphoglycolate; L-Leucine; 3'-AMP; 3'-cmp; 3'-GMP; 3-Oxoadipate; 3'-UMP; 4-Aminobenzoate; Chloride; L-alanine-D-glutamate-meso-2,6-diaminoheptanedioate-D-alanine; Dextrin; L-Arabinose; L Arabinitol; 4-Aminobutanoate; Acetaldehyde; Choline; N-Acetylmuramate; Phosphate; Riboflavin; Adenosine; Ammonium; Adenine; L-Malate; D-Alanyl-D-alanine; D-Alanine; L-Glutamine; Glycine; L-Serine; L-Threonine; L-Arginine; Allantoin; Cys-Gly; Maltose; N-Acetyl-D-glucosamine(anhydrous)N-Acetylmuramic acid; D Arabinose; Fe3+; Arbutin; Ornithine; L-Ascorbate; L-Aspartate; Potassium; L-Proline; Beta-Alanine; Cellobiose; Methanol; Alpha Methyl D glucoside; Beta Methylglucoside; Butyrate (n-C4:0); Calcium; Citrate; Magnesium; Mn2+; Co2+; Zinc; Succinate; Formate; CO2; L-Carnitine; Cytosine; Cu2+; O2; L-Glutamate; Cytidine; Deoxyribose; D-Serine; D-Galacturonate; Ethanolamine; Fe2+; Enterochelin; Fe-enterobactin; Formamide; Folate; D-Fructose; D-Fructuronate; Fumarate; D-Gluconate; D Gluconate; D-Glucuronate; Glycerol 3-phosphate; D-Glyceraldehyde; Glycine betaine; Glycolate; Glycerol; Guanosine; Guanine; Hydrogen sulfide; L-Histidine; 4-Hydroxyphenylacetate; Hydroquinone; Hypoxanthine; Isocitrate; L-Isoleucine; Lactose; Maltoheptaose; Two linked disacharide pentapeptide murein units (uncrosslinked, middle of chain); Two disacharide linked murein units, pentapeptide crosslinked tetrapeptide (A2pm->D-ala) (middle of chain); Two disacharide linked murein units, pentapeptide corsslinked tripeptide (A2pm->A2pm) (middle of chain); Three linked disacharide pentapeptide murein units (uncrosslinked, middle of chain); Three disacharide linked murein units (pentapeptide crosslinked tetrapeptide (A2pm->D-ala) tetrapeptide corsslinked tetrapeptide (A2pm->D-ala)) (middle of chain); Two disacharide linked murein units, tetrapeptide corsslinked tetrapeptide (A2pm->D-ala) (middle of chain); Three disacharide linked murein units (tetrapeptide crosslinked tetrapeptide (A2pm->D-ala) & tetrapeptide corsslinked tetrapeptide (A2pm->D-ala)) (middle of chain); Two linked disacharide pentapeptide and tetrapeptide murein units (uncrosslinked, middle of chain); Two linked disacharide tetrapeptide murein units (uncrosslinked, middle of chain); Two linked disacharide tetrapeptide and tripeptide murein units (uncrosslinked, middle of chain); Two linked disacharide pentapeptide and tripeptide murein units (uncrosslinked, middle of chain); L-Methionine; L Methionine S oxide; D-Mannitol; Molybdate; Undecaprenyl-diphospho-N-acetylmuramoyl-(N-acetylglucosamine)-L-ala-D-glu-meso-2,6-diaminopimeloyl-D-ala-D-ala; Undecaprenyl diphosphate; NMN; Nitrite; Nitrate; Uridine; Undecaprenyl diphosphate galactose-rhamnose-mannose-abequose-acetyl; Phthiocerol dimycocerosate A (Mtb); Putrescine; Pyruvate; Sulfate; Urate; L-Tryptophan; L-Valine; Raffinose; Spermidine; Urea; D-Ribose; L-Rhamnose; Salmochelin-S4-Fe-III; Salmochelin-S4; Salicin; Sulfite; Sucrose; Thiamin; Thiosulfate; Trithionate; Undecaprenyl phosphate; Uracil; Xanthine; D-Xylose.
Boundary reactions, cytosol, leaves the system: Bis-molybdopterin guanine dinucleotide; 4-hydroxy-5-methyl-3(2H)-furanone; Molybdate.